O-glycan degradation in Enterococcus faecium TX0133B
Subsystem of AGORA2 Enterococcus faecium TX0133B, a genome-scale metabolic model of Enterococcus faecium TX0133B, version 2.01. It holds 5 reactions and 7 genes.

1. GD1b synthase
   CMP-N-acetyl-beta-neuraminate(2-) + ganglioside GM1 ⇌ CMP + GD1b + H+  (cytosol)
   Genes: HMPREF9526_RS06910

2. GD2 synthase
   N-Acetyl-D-galactosaminyl-1,4-beta-N-acetylneuraminyl-2,3-alpha-D- galactosyl-1,4-beta-D-glucosylceramide + CMP-N-acetyl-beta-neuraminate(2-) ⇌ CMP + GD2 + H+  (cytosol)
   Genes: HMPREF9526_RS06910

3. GQ1 synthase
   CMP-N-acetyl-beta-neuraminate(2-) + GT1a ⇌ CMP + GQ1 + H+  (cytosol)
   Genes: HMPREF9526_RS06910

4. GT1b synthase
   CMP-N-acetyl-beta-neuraminate(2-) + N-acetylneuraminosyl-D-galactosyl-N-acetyl-D-galactosaminyl-(N-acetylneuraminosyl)-D-galactosyl-D-glucosylceramide dianion ⇌ CMP + GT1b + H+  (cytosol)
   Genes: HMPREF9526_RS06910

5. Sialidase, Cytosol (Neu2)
   GT1b + H2O → N-acetylneuraminate + GD1b  (cytosol)
   Genes: WP_002287583.1 or HMPREF9526_RS11910 or HMPREF9526_RS11100 or HMPREF9526_RS05290 or HMPREF9526_RS08200 or HMPREF9526_RS00375
   MetaNetX MNXR85310